L-ornithine biosynthesis I in an organism or community that the file does not name
Subsystem of Coproplasma_stercorigallinarum_corn_gapFilled_adapted (ParkinsonLab/Chicken_microbiome), a genome-scale metabolic model of an organism or community that the file does not name. It holds 4 reactions and 4 genes.

reaction | equation | compartment | EC | gene rule | PMID
N2-Acetyl-L-ornithine:2-oxoglutarate aminotransferase | 2-Oxoglutarate + N-Acetylornithine ⇌ L-Glutamate + 2-Acetamido-5-oxopentanoate | cytosol | 2.6.1.11, 2.6.1.69 | k141_132_5609_4446 | -
Acetyl-CoA:L-glutamate N-acetyltransferase | Acetyl-CoA + L-Glutamate → H+ + CoA + N-Acetyl-L-glutamate | cytosol | 2.3.1.1 | k141_132_7822_6650 | -
ATP:N-acetyl-L-glutamate 5-phosphotransferase | ATP + N-Acetyl-L-glutamate ⇌ ADP + n-acetylglutamyl-phosphate | cytosol | 2.7.2.8 | k141_132_6526_5681 | -
N-acetyl-L-glutamate-5-semialdehyde:NADP+ 5-oxidoreductase (phosphrylating) | Phosphate + NADP + 2-Acetamido-5-oxopentanoate ⇌ H+ + NADPH + n-acetylglutamyl-phosphate | cytosol | 1.2.1.38 | k141_727_995_294 | -

Genes: k141_132_7822_6650, k141_132_5609_4446, k141_132_6526_5681, k141_727_995_294